filtered-Reactions.tbl (DriesClose/Validation-PaRMMoSaHN): glycolysis V (Pyrococcus)
Organism: an organism or community that the file does not name
19 reactions and 7 genes.

1. 2-phospho-D-glycerate hydro-lyase (phosphoenolpyruvate-forming), EC 4.2.1.11
   2-Phospho-D-glycerate ⇌ H2O + Phosphoenolpyruvate  (cytosol)
   Genes: KDHFCO_01500 or KDHFCO_01505 or KDHFCO_03280

2. ATP:pyruvate 2-O-phosphotransferase, EC 2.7.1.40
   H+ + ADP + Phosphoenolpyruvate → Pyruvate + ATP  (cytosol)
   Genes: KDHFCO_05865

3. GTP:pyruvate 2-O-phosphotransferase, EC 2.7.1.40
   H+ + Phosphoenolpyruvate + GDP → Pyruvate + GTP  (cytosol)
   Genes: KDHFCO_05865

4. CTP:pyruvate 2-O-phosphotransferase, EC 2.7.1.40
   H+ + Phosphoenolpyruvate + CDP → Pyruvate + CTP  (cytosol)
   Genes: KDHFCO_05865

5. UTP:pyruvate 2-O-phosphotransferase, EC 2.7.1.40
   H+ + UDP + Phosphoenolpyruvate → Pyruvate + UTP  (cytosol)
   Genes: KDHFCO_05865

6. ITP:pyruvate 2-O-phosphotransferase, EC 2.7.1.40
   H+ + Phosphoenolpyruvate + IDP → Pyruvate + ITP  (cytosol)
   Genes: KDHFCO_05865

7. dATP:pyruvate 2-O-phosphotransferase, EC 2.7.1.40
   H+ + Phosphoenolpyruvate + dADP → Pyruvate + dATP  (cytosol)
   Genes: KDHFCO_05865

8. dGTP:pyruvate 2-O-phosphotransferase, EC 2.7.1.40
   H+ + Phosphoenolpyruvate + dGDP → Pyruvate + dGTP  (cytosol)
   Genes: KDHFCO_05865

9. NTP:pyruvate O2-phosphotransferase, EC 2.7.1.40
   H+ + Phosphoenolpyruvate + NDP → Pyruvate + NTP  (cytosol)
   Genes: KDHFCO_05865

10. D-glucose-6-phosphate aldose-ketose-isomerase, EC 5.3.1.9
   D-glucose-6-phosphate ⇌ D-fructose-6-phosphate  (cytosol)
   Genes: KDHFCO_12730

11. beta-D-Glucose 6-phosphate ketol-isomerase, EC 5.3.1.9
   beta-D-Glucose 6-phosphate ⇌ D-fructose-6-phosphate  (cytosol)
   Genes: KDHFCO_12730

12. D-fructose-1,6-bisphosphate D-glyceraldehyde-3-phosphate-lyase (glycerone-phosphate-forming), EC 4.1.2.13, 4.1.2.7
   D-fructose-1,6-bisphosphate ⇌ Glycerone-phosphate + Glyceraldehyde3-phosphate  (cytosol)
   Genes: KDHFCO_11230

13. D-glyceraldehyde-3-phosphate aldose-ketose-isomerase, EC 5.3.1.1
   Glyceraldehyde3-phosphate ⇌ Glycerone-phosphate  (cytosol)
   Genes: KDHFCO_07435

14. Sedoheptulose 1,7-bisphosphate D-glyceraldehyde-3-phosphate-lyase, EC 4.1.2.13, 4.1.2.7
   Sedoheptulose 1,7-bisphosphate ⇌ Glycerone-phosphate + D-Erythrose4-phosphate  (cytosol)
   Genes: KDHFCO_11230

15. D-Fructose 1-phosphate D-glyceraldehyde-3-phosphate-lyase, EC 4.1.2.13, 4.1.2.7
   D-fructose-1-phosphate ⇌ Glycerone-phosphate + D-Glyceraldehyde  (cytosol)
   Genes: KDHFCO_11230

16. beta-D-fructose-1,6-bisphosphate D-glyceraldehyde-3-phosphate-lyase (glycerone-phosphate-forming), EC 4.1.2.13, 4.1.2.7
   1,6-di-O-phosphonato-beta-D-fructofuranose ⇌ Glycerone-phosphate + Glyceraldehyde3-phosphate  (cytosol)
   Genes: KDHFCO_11230

17. alpha-D-Glucose 6-phosphate ketol-isomerase, EC 5.3.1.9
   D-glucose-6-phosphate ⇌ beta-D-Glucose 6-phosphate  (cytosol)
   Genes: KDHFCO_12730

18. 3-Phospho-D-erythronate hydro-lyase, EC 4.2.1.11
   3-Phospho-D-erythronate ⇌ H2O + Phosphoenol-4-deoxy-3-tetrulosonate  (cytosol)
   Genes: KDHFCO_01500 or KDHFCO_01505 or KDHFCO_03280

19. alpha-D-Glucose 6-phosphate ketol-isomerase, EC 5.3.1.9
   6-O-phosphonato-alpha-D-glucopyranose ⇌ 6-O-phosphonato-beta-D-fructofuranose  (cytosol)
   Genes: KDHFCO_12730